One subsystem of Gut microbiome atlas model msp_0305, a genome-scale metabolic model of Roseburia sp. CAG:303 (metagenomic species pangenome msp_0305): 10 reactions.
The model file names no subsystems; reactions are grouped by the subsystem or pathway that their identifiers have in BiGG, VMH, KEGG or MetaCyc, so a group may be only a fragment of its pathway.

1. Oxalosuccinate:NADP+ oxidoreductase (decarboxylating), EC 1.1.1.42
   H+ + Oxalosuccinate -> CO2 + 2-Oxoglutarate  (cytosol)

2. 2-oxoglutarate:ferredoxin oxidoreductase (decarboxylating), EC 1.2.7.3
   CoA + 2-Oxoglutarate + 2 Oxidizedferredoxin -> CO2 + 2 H+ + Succinyl-CoA + 2 Reducedferredoxin  (cytosol)

3. Pyruvate:carbon-dioxide ligase (ADP-forming), EC 6.4.1.1
   ATP + Pyruvate + H2CO3 <-> ADP + Phosphate + Oxaloacetate + H+  (cytosol)

4. Citrate oxaloacetate-lyase ((pro-3S)-CH2COO- -> acetyl-CoA), EC 2.3.3.1, 2.3.3.3, 4.1.3.7
   H2O + Acetyl-CoA + Oxaloacetate -> CoA + H+ + Citrate  (cytosol)

5. citrate hydro-lyase, EC 4.2.1.3, 4.2.1.4
   Citrate <-> H2O + cis-Aconitate  (cytosol)

6. isocitrate hydro-lyase, EC 4.2.1.3
   Isocitrate <-> H2O + cis-Aconitate  (cytosol)

7. (S)-Malate hydro-lyase, EC 4.2.1.2
   L-Malate <-> H2O + Fumarate  (cytosol)

8. Succinate:ubiquinone oxidoreductase, EC 1.3.5.1
   Succinate + Q <-> Fumarate + QH2  (cytosol)

9. Isocitrate:NADP+ oxidoreductase (decarboxylating), EC 1.1.1.42
   NADPH + H+ + Oxalosuccinate -> NADP + Isocitrate  (cytosol)

10. Isocitrate:NAD+ oxidoreductase (decarboxylating), EC 1.1.1.41, 1.1.1.286
   NAD + Isocitrate -> NADH + CO2 + 2-Oxoglutarate  (cytosol)

Subsystem: Citrate cycle (TCA cycle)